Purine synthesis in Rhodococcus equi ATCC 33707
Subsystem of AGORA 1.03 Rhodococcus equi ATCC 33707, a genome-scale metabolic model of Rhodococcus equi ATCC 33707. It holds 12 reactions and 14 genes.

1. adenylsuccinate lyase, EC 4.3.2.2
   N6-(1,2-Dicarboxyethyl)-AMP <=> AMP + Fumarate  (cytosol)
   Genes: 525370.3.peg.2261

2. adenylosuccinate lyase, EC 4.3.2.2
   (S)-2-[5-Amino-1-(5-phospho-D-ribosyl)imidazole-4-carboxamido]succinate <=> 5-Amino-1-(5-Phospho-D-ribosyl)imidazole-4-carboxamide + Fumarate  (cytosol)
   Genes: 525370.3.peg.2261

3. Phosphoribosylaminoimidazolecarboxamide Formyltransferase, EC 2.1.2.3
   10-Formyltetrahydrofolate + 5-Amino-1-(5-Phospho-D-ribosyl)imidazole-4-carboxamide <=> 5-Formamido-1-(5-phospho-D-ribosyl)imidazole-4-carboxamide + 5,6,7,8-Tetrahydrofolate  (cytosol)
   Genes: 525370.3.peg.3755

4. IMP Cyclohydrolase, EC 2.1.2.3, 3.5.4.10
   H2O + IMP <=> 5-Formamido-1-(5-phospho-D-ribosyl)imidazole-4-carboxamide  (cytosol)
   Genes: 525370.3.peg.3755

5. Glutamine Phosphoribosyldiphosphate Amidotransferase, EC 2.4.2.14
   L-glutamine + H2O + 5-Phospho-alpha-D-ribose 1-diphosphate => L-glutamate(1-) + Diphosphate + 5-Phospho-beta-D-ribosylamine  (cytosol)
   Genes: 525370.3.peg.2201

6. phosphoribosylglycinamide synthetase
   ATP + Glycine + 5-Phospho-beta-D-ribosylamine => ADP + N1-(5-Phospho-D-ribosyl)glycinamide + H+ + phosphate  (cytosol)
   Genes: 525370.3.peg.2264

7. phosphoribosylglycinamide formyltransferase, irreversible
   10-Formyltetrahydrofolate + N1-(5-Phospho-D-ribosyl)glycinamide => N2-Formyl-N1-(5-phospho-D-ribosyl)glycinamide + H+ + 5,6,7,8-Tetrahydrofolate  (cytosol)
   Genes: 525370.3.peg.1354 or 525370.3.peg.3756

8. Phosphoribosylformylglycinamidine Synthase, EC 6.3.5.3
   ATP + N2-Formyl-N1-(5-phospho-D-ribosyl)glycinamide + L-glutamine + H2O => ADP + 2-(Formamido)-N1-(5-phospho-D-ribosyl)acetamidine + L-glutamate(1-) + H+ + phosphate  (cytosol)
   Genes: 525370.3.peg.2206 or 525370.3.peg.2214 or 525370.3.peg.2215

9. phosphoribosylaminoimidazole synthase, EC 6.3.3.1
   ATP + 2-(Formamido)-N1-(5-phospho-D-ribosyl)acetamidine => ADP + 5-amino-1-(5-phospho-D-ribosyl)imidazole + 2 H+ + phosphate  (cytosol)
   Genes: 525370.3.peg.2200

10. Phosphoribosylaminoimidazole carboxylase
   5-amino-1-(5-phospho-D-ribosyl)imidazole + ATP + Bicarbonate => 5-amino-1-(5-phospho-D-ribosyl)imidazole-4-carboxylate + ADP + H+ + phosphate  (cytosol)
   Genes: 525370.3.peg.3062 or 525370.3.peg.3063

11. phosphoribosylaminoimidazolesuccinocarboxamide synthase, EC 6.3.2.6
   5-amino-1-(5-phospho-D-ribosyl)imidazole-4-carboxylate + L-aspartate(1-) + ATP => (S)-2-[5-Amino-1-(5-phospho-D-ribosyl)imidazole-4-carboxamido]succinate + ADP + H+ + phosphate  (cytosol)
   Genes: 525370.3.peg.2233

12. GAR transformylase-T, EC 2.1.2, 2.1.2.-
   ATP + Formate + N1-(5-Phospho-D-ribosyl)glycinamide => ADP + N2-Formyl-N1-(5-phospho-D-ribosyl)glycinamide + H+ + phosphate  (cytosol)
   Genes: g.26854.CDS.1410